One subsystem of B_producta (DriesClose/Validation-PaRMMoSaHN), a genome-scale metabolic model of an organism or community that the file does not name: 4 reactions and 3 genes.

- NH3 + ATP + L-Glutamate => Phosphate + H+ + ADP + L-Glutamine in the cytosol. L-Glutamate:ammonia ligase (ADP-forming) (EC 6.3.1.2), encoded by OCPOBL_16920 or OCPOBL_18755.
- L-Aspartate => NH3 + Fumarate in the cytosol. L-Aspartate ammonia-lyase (EC 4.3.1.1), encoded by OCPOBL_10285.
- NH3 + ATP + Undecaprenyl-diphospho-N-acetylmuramoyl-(N-acetylglucosamine)-L-alanyl-D-glutamyl-L-lysyl-D-alanyl-D-alanine => Phosphate + H+ + ADP + Undecaprenyl-diphospho-N-acetylmuramoyl-(N-acetylglucosamine)-L-alanyl-D-glutaminyl-L-lysyl-D-alanyl-D-alanine in the cytosol. glutamine synthetase, putative (EC 6.3.1.2), encoded by OCPOBL_16920 or OCPOBL_18755.
- NH3 + ATP + Undecaprenyl-diphospho-N-acetylmuramoyl--N-acetylglucosamine-L-ala-D-glu-meso-2-6-diaminopimeloyl-D-ala-D-ala => Phosphate + H+ + ADP + Undecaprenyl-diphospho-N-acetylmuramoyl-(N-acetylglucosamine)-L-alanyl-D-glutaminyl-meso-2,6-diaminopimeloyl-D-alanyl-D-alanine in the cytosol. glutamine synthetase, putative (EC 6.3.1.2), encoded by OCPOBL_16920 or OCPOBL_18755.

Subsystem: L-aspartate degradation II (aerobic)